Butanoate metabolism in an organism or community that the file does not name
Subsystem of W293_S158.asm1 (Gibbons-Lab/2023_cdiff_venturelli), a genome-scale metabolic model of an organism or community that the file does not name. It holds 17 reactions and 23 genes.
The model file names no subsystems; reactions are grouped by the subsystem or pathway that their identifiers have in BiGG, VMH, KEGG or MetaCyc, so a group may be only a fragment of its pathway.

- Acetaldehyde + Acetyl-CoA + H+ + NADH ⇌ S-acetoin + CoA + NAD+ in the cytosol. AAAN, encoded by W293_S158_k141_29_21 and W293_S158_k141_29_22 and W293_S158_k141_29_23 and W293_S158_k141_29_24.
- Diacetyl + NADH + H+ → R Acetoin + NAD+ in the cytosol. ACTD_1, encoded by W293_S158_k141_81_304.
- (R)-3-Hydroxybutanoate + NAD+ ⇌ Acetoacetate + H+ + NADH in the cytosol. 3-HYDROXYBUTYRATE-DEHYDROGENASE-RXN (EC 1.1.1.30), encoded by W293_S158_k141_55_384. Rhea 20521, 20522; KEGG R01361; MetaNetX MNXR96232.
- ATP + Butyrate (n-C4:0) ⇌ ADP + Butanoyl phosphate in the cytosol. Butyrate kinase (EC 2.7.2.7), encoded by W293_S158_k141_26_105 or W293_S158_k141_55_125 or W293_S158_k141_55_77. MetaNetX MNXR96349.
- Butanoyl-CoA + Phosphate ⇌ Butanoyl phosphate + CoA in the cytosol. Phosphate butyryltransferase (EC 2.3.1.19), encoded by W293_S158_k141_26_106 or W293_S158_k141_55_124 or W293_S158_k141_73_104. Rhea 20892, 20893; KEGG R01174; MetaNetX MNXR102390.
- Acetoacetyl-CoA + H+ + NADPH ⇌ (S)-3-Hydroxybutanoyl-CoA + NADP+ in the cytosol. 3-Hydroxybutanoyl-CoA:NADP+ oxidoreductase (EC 1.1.1.157, 1.1.1.35), encoded by W293_S158_k141_81_406. Rhea 16197, 16198; KEGG R01976; MetaNetX MNXR100565.
- CO2 + H2O ⇌ H+ + Bicarbonate in the cytosol. HCO3 equilibration reaction (EC 4.2.1.1), encoded by W293_S158_k141_74_139 (can also be spontaneous). Rhea 10748, 10749; KEGG R00132, R10092; MetaNetX MNXR100482.
- Diacetyl + NADH + H+ → S-acetoin + NAD+ in the cytosol. SAOR, encoded by W293_S158_k141_81_304.
- 2 H+ + NADH + Succinic semialdehyde ⇌ 4-hydroxybutyrate + NAD+ in the cytosol. SSAH, encoded by W293_S158_k141_55_36.
- Acetyl-CoA + 4-hydroxybutyrate → 4-Hydroxybutanoyl-CoA + Acetate + H+ in the cytosol. A4HBCT, encoded by W293_S158_k141_55_37.
- 4-Hydroxybutanoyl-CoA → H2O + Vinylacetyl-CoA in the cytosol. 4-hydroxybutanoyl-CoA dehydratase, encoded by W293_S158_k141_55_39. KEGG R05337; MetaNetX MNXR95008.
- 4 H+ + Vinylacetyl-CoA ⇌ Crotonyl-CoA in the cytosol. VACOAI_2, encoded by W293_S158_k141_55_39.
- Crotonoyl-CoA + H+ + NADPH → Butanoyl-CoA + NADP+ in the cytosol. T2ECR, encoded by W293_S158_k141_76_180 or W293_S158_k141_81_410.
- Butanoyl-CoA + H+ + NADPH → Butanal + CoA + NADP+ in the cytosol. BNOCA, encoded by W293_S158_k141_76_212 or W293_S158_k141_82_59.
- Butanal + H+ + NADH ⇌ 1-Butanol + NAD+ in the cytosol. Butanol synthase (EC 1.1.1.-), encoded by W293_S158_k141_76_212 or W293_S158_k141_80_179 or W293_S158_k141_82_59. Rhea 33199, 33200; KEGG R03544; MetaNetX MNXR95728.
- Butanal + H+ + NADPH → 1-Butanol + NADP+ in the cytosol. Butanol synthase (NADPH) (EC 1.1.1.-, 1.1.1.1, 1.1.1.188, 1.1.1.2, 1.1.1.21), encoded by W293_S158_k141_76_212 or W293_S158_k141_82_106. KEGG R03545; MetaNetX MNXR95729.
- Butanoyl-CoA + H+ + NADH → Butanal + CoA + NAD+ in the cytosol. Butyryl-coA reductase (NADH) (EC 1.2.1.10, 1.2.1.57, 1.2.1.87), encoded by W293_S158_k141_76_212 or W293_S158_k141_82_59. Rhea 22968, 22969; KEGG R01172; MetaNetX MNXR96320.

Genes: W293_S158_k141_55_39, W293_S158_k141_55_37, W293_S158_k141_29_21, W293_S158_k141_29_22, W293_S158_k141_29_23, W293_S158_k141_29_24, W293_S158_k141_81_304, W293_S158_k141_55_384, W293_S158_k141_76_212, W293_S158_k141_82_59, W293_S158_k141_80_179, W293_S158_k141_82_106, W293_S158_k141_26_105, W293_S158_k141_55_125, W293_S158_k141_55_77, W293_S158_k141_81_406, W293_S158_k141_74_139, W293_S158_k141_26_106, W293_S158_k141_55_124, W293_S158_k141_73_104, W293_S158_k141_55_36, W293_S158_k141_76_180, W293_S158_k141_81_410